Starch and sucrose metabolism in Neisseria meningitidis FAM18
Subsystem of 272831.7 (emmamglass/PATHGENN), a genome-scale metabolic model of Neisseria meningitidis FAM18. It holds 3 reactions and 3 genes.
The model file names no subsystems; reactions are grouped by the subsystem or pathway that their identifiers have in BiGG, VMH, KEGG or MetaCyc, so a group may be only a fragment of its pathway.
Identifiers like nmd:NMBG2136_1712 are KEGG genes, often of other species, which seem to stand in for this genome's matching genes.

reaction | equation | compartment | EC | gene rule | PMID
rxn01967_c: beta-D-Glucose 1-phosphate 1,6-phosphomutase | beta-D-Glucose 1-phosphate <-> beta-D-Glucose 6-phosphate | cytosol | 5.4.2.6 | nmd:NMBG2136_1712 | -
rxn15222_c: Maltose:phosphate 1-beta-D-glucosyltransferase | ALPHA-D-GLUCOSE + beta-D-Glucose 1-phosphate -> Maltose + Phosphate | cytosol | 2.4.1.8 | nmd:NMBG2136_1713 | -
rxn38824_c: UDP glucuronic epimerase | UDPglucuronate <-> UDPgalacturonate | cytosol | 5.1.3.6 | deo:CAY53_10930 | -

Genes: nmd:NMBG2136_1712, nmd:NMBG2136_1713, deo:CAY53_10930